Pathway: Selenocompound metabolism - Clostridium botulinum A ATCC 3502
KEGG pathway cbo00450
Organism: Clostridium botulinum A ATCC 3502 (Prokaryotes > Bacteria > Clostridia > Clostridium)
Projected from a reference pathway through KEGG orthologs, so not all of it need apply to this organism.
Only part of this genome's gene assignments is listed here.
Class: Metabolism > Metabolism of other amino acids

[Reactions]
  Hydrogen selenide => Selenophosphoric acid. ATP + Hydrogen selenide + H2O <=> AMP + Selenophosphoric acid + Orthophosphate (R03595, EC 2.7.9.3). Catalysed by selenide, water dikinase: selD (CBO2977).
  L-Seryl-tRNA(Sec) + Selenophosphoric acid => L-Selenocysteinyl-tRNA(Sec). L-Seryl-tRNA(Sec) + Selenophosphoric acid <=> L-Selenocysteinyl-tRNA(Sec) + Orthophosphate (R08219, EC 2.9.1.1). Catalysed by L-seryl-tRNA(Ser) seleniumtransferase: selA (CBO2976).
  L-Selenocystathionine => Selenohomocysteine. L-Selenocystathionine + H2O <=> Selenohomocysteine + Ammonia + Pyruvate (R04941, EC 4.4.1.13). Catalysed by cysteine-S-conjugate beta-lyase: metC (CBO0726); cysteine-S-conjugate beta-lyase: CBO1400, CBO1963.
  Selenohomocysteine => L-Selenomethionine. Selenohomocysteine + 5-Methyltetrahydropteroyltri-L-glutamate <=> L-Selenomethionine + Tetrahydropteroyltri-L-glutamate (R09365, EC 2.1.1.13). Catalysed by 5-methyltetrahydrofolate--homocysteine methyltransferase: metH (CBO1623).
  L-Selenomethionine => Methaneselenol. L-Selenomethionine + H2O <=> Methaneselenol + Ammonia + 2-Oxobutanoate (R04770, EC 4.4.1.11). Catalysed by methionine-gamma-lyase: mdeA (CBO0029).
  L-Selenomethionine => Selenomethionyl-tRNA(Met). ATP + L-Selenomethionine + tRNA(Met) <=> AMP + Diphosphate + Selenomethionyl-tRNA(Met) (R04773, EC 6.1.1.10). Catalysed by methionyl-tRNA synthetase: metG (CBO0075).
  Selenate => Selenite. Selenite + H2O + Ferricytochrome c <=> Selenate + Ferrocytochrome c (R07229, EC 1.97.1.9). Catalysed by putative selenate reductase: CBO2884.
  Selenite => Hydrogen selenide. Hydrogen selenide + 3 NADP+ + 3 H2O <=> Selenite + 3 NADPH + 5 H+ (R03596, EC 1.8.1.9). Catalysed by thioredoxin reductase (NADPH): trxB1 (CBO1254), trxB2 (CBO1259), trxB3 (CBO3433).
  Methylselenic acid => Methaneselenol. 2 NADPH + 2 H+ + Methylselenic acid <=> 2 NADP+ + 2 H2O + Methaneselenol (R09372, EC 1.8.1.9). Catalysed by thioredoxin reductase (NADPH): trxB1, trxB2, trxB3.
